Metabolic pathways in an organism or community that the file does not name (part 2 of 4)
Subsystem of model_bp1 (SystemsBioinformatics/pub-data), a genome-scale metabolic model of an organism or community that the file does not name. It holds 579 reactions and 470 genes.

- Sedoheptulose 7-phosphate + D-Glyceraldehyde 3-phosphate ⇌ D-Xylulose 5-phosphate + D-Ribose 5-phosphate in the C 00001. R01641 (Sedoheptulose7-phosphate+D-Glyceraldehyde3-phosphate<=>D-Ribose5-phosphate+D-Xylulose5-phosphate), encoded by BP0999. KEGG R01641.
- ATP + D-Ribose 5-phosphate ⇌ 5-Phospho-alpha-D-ribose 1-diphosphate + AMP in the C 00001. R01049 (ATP+D-Ribose5-phosphate<=>AMP+5-Phospho-alpha-D-ribose1-diphosphate), encoded by BP3125. KEGG R01049.
- Nicotinate D-ribonucleotide + CO2 + Diphosphate ⇌ Quinolinate + 5-Phospho-alpha-D-ribose 1-diphosphate in the C 00001. R03348 (NicotinateD-ribonucleotide+Diphosphate+CO2<=>Quinolinate+5-Phospho-alpha-D-ribose1-diphosphate), encoded by BP3725. KEGG R03348.
- ADP + Nicotinate D-ribonucleotide + Diphosphate + Orthophosphate ⇌ ATP + 5-Phospho-alpha-D-ribose 1-diphosphate + H+ + H2O + Nicotinate in the C 00001. R01724 (NicotinateD-ribonucleotide+Diphosphate+ADP+Orthophosphate<=>Nicotinate+5-Phospho-alpha-D-ribose1-diphosphate+ATP+H2O+H+), encoded by BP3583. KEGG R01724.
- Diphosphate + N-(5-Phospho-D-ribosyl)anthranilate ⇌ 5-Phospho-alpha-D-ribose 1-diphosphate + Anthranilate in the C 00001. R01073 (N-(5-Phospho-D-ribosyl)anthranilate+Diphosphate<=>Anthranilate+5-Phospho-alpha-D-ribose1-diphosphate), encoded by BP3262. KEGG R01073.
- Diphosphate + 1-(5-Phospho-D-ribosyl)-ATP ⇌ ATP + 5-Phospho-alpha-D-ribose 1-diphosphate in the C 00001. R01071 (1-(5-Phospho-D-ribosyl)-ATP+Diphosphate<=>ATP+5-Phospho-alpha-D-ribose1-diphosphate), encoded by BP3767. KEGG R01071.
- GMP + Diphosphate ⇌ 5-Phospho-alpha-D-ribose 1-diphosphate + Guanine in the C 00001. R01229 (GMP+Diphosphate<=>Guanine+5-Phospho-alpha-D-ribose1-diphosphate), encoded by BP0264 or BP2187. KEGG R01229.
- UMP + Diphosphate ⇌ 5-Phospho-alpha-D-ribose 1-diphosphate + Uracil in the C 00001. R00966 (UMP+Diphosphate<=>Uracil+5-Phospho-alpha-D-ribose1-diphosphate), encoded by BP1052. KEGG R00966.
- Diphosphate + Orotidine 5''-phosphate ⇌ 5-Phospho-alpha-D-ribose 1-diphosphate + Orotate in the C 00001. R01870 (Orotidine5'-phosphate+Diphosphate<=>Orotate+5-Phospho-alpha-D-ribose1-diphosphate), encoded by BP0370. KEGG R01870.
- Diphosphate + Xanthosine 5''-phosphate ⇌ Xanthine + 5-Phospho-alpha-D-ribose 1-diphosphate in the C 00001. R02142 (Xanthosine5'-phosphate+Diphosphate<=>Xanthine+5-Phospho-alpha-D-ribose1-diphosphate), encoded by BP2187. KEGG R02142.
- Diphosphate + AMP ⇌ 5-Phospho-alpha-D-ribose 1-diphosphate + Adenine in the C 00001. R00190 (AMP+Diphosphate<=>Adenine+5-Phospho-alpha-D-ribose1-diphosphate), encoded by BP0264. KEGG R00190.
- Xanthine + NAD+ + H2O ⇌ Urate + H+ + NADH in the C 00001. R02103 (Xanthine+NAD++H2O<=>Urate+NADH+H+), encoded by BP0576. KEGG R02103.
- H2O + Guanine ⇌ Xanthine + Ammonia in the C 00001. R01676 (Guanine+H2O<=>Xanthine+Ammonia), encoded by BP2880. KEGG R01676.
- NAD+ + H2O + Hypoxanthine ⇌ Xanthine + H+ + NADH in the C 00001. R01768 (Hypoxanthine+NAD++H2O<=>Xanthine+NADH+H+), encoded by BP0576. KEGG R01768.
- (S)-Dihydroorotate + Quinone ⇌ Orotate + Hydroquinone in the C 00001. R01868 ((S)-Dihydroorotate+Quinone<=>Orotate+Hydroquinone), encoded by BP3442. KEGG R01868.
- Succinate + Quinone ⇌ Fumarate + Hydroquinone in the C 00001. R02164 (Quinone+Succinate<=>Hydroquinone+Fumarate), encoded by BP2361 or BP2360. KEGG R02164.
- L-Proline + Quinone ⇌ (S)-1-Pyrroline-5-carboxylate + Hydroquinone in the C 00001. R01253 (L-Proline+Quinone<=>(S)-1-Pyrroline-5-carboxylate+Hydroquinone), encoded by BP2749. KEGG R01253.
- (S)-1-Pyrroline-5-carboxylate + NADP+ + 2 H2O ⇌ NADPH + H+ + L-Glutamate in the C 00001. R00708 ((S)-1-Pyrroline-5-carboxylate+NADP++2H2O<=>L-Glutamate+NADPH+H+), encoded by BP2749 or BP0429. KEGG R00708.
- NADP+ + 2 L-Glutamate ⇌ NADPH + H+ + 2-Oxoglutarate + L-Glutamine in the C 00001. R00114 (2L-Glutamate+NADP+<=>L-Glutamine+2-Oxoglutarate+NADPH+H+), encoded by BP2926 or BP3754. KEGG R00114.
- ATP + Ammonia + L-Glutamate ⇌ ADP + Orthophosphate + L-Glutamine in the C 00001. R00253 (ATP+L-Glutamate+Ammonia<=>ADP+Orthophosphate+L-Glutamine), encoded by BP1596. KEGG R00253.
- D-Fructose 6-phosphate + L-Glutamine ⇌ D-Glucosamine 6-phosphate + L-Glutamate in the C 00001. R00768 (L-Glutamine+D-Fructose6-phosphate<=>L-Glutamate+D-Glucosamine6-phosphate), encoded by BP0666. KEGG R00768.
- 3-Sulfino-L-alanine + 2-Oxoglutarate ⇌ 3-Sulfinylpyruvate + L-Glutamate in the C 00001. R02619 (3-Sulfino-L-alanine+2-Oxoglutarate<=>3-Sulfinylpyruvate+L-Glutamate), encoded by BP2292 or BP1319. KEGG R02619.
- ATP + L-Cysteine + L-Glutamate ⇌ ADP + gamma-L-Glutamyl-L-cysteine + Orthophosphate in the C 00001. R00894 (ATP+L-Glutamate+L-Cysteine<=>ADP+Orthophosphate+gamma-L-Glutamyl-L-cysteine), encoded by BP2232 or BP0598. KEGG R00894.
- Glycine + ATP + gamma-L-Glutamyl-L-cysteine ⇌ ADP + Orthophosphate + Glutathione in the C 00001. R00497 (ATP+gamma-L-Glutamyl-L-cysteine+Glycine<=>ADP+Orthophosphate+Glutathione), encoded by BP1499. KEGG R00497.
- L-Amino acid + Glutathione ⇌ (5-L-Glutamyl)-L-amino acid + Cys-Gly in the C 00001. R01262 (Glutathione+L-Aminoacid<=>Cys-Gly+(5-L-Glutamyl)-L-aminoacid), encoded by BP3107 or BP0252 or BP3052 or BP2693. KEGG R01262.
- Cys-Gly + H2O ⇌ Glycine + L-Cysteine in the C 00001. R00899 (Cys-Gly+H2O<=>L-Cysteine+Glycine), encoded by BP2421 or BP0869. KEGG R00899.
- D-4''-Phosphopantothenate + L-Cysteine + CTP ⇌ (R)-4''-Phosphopantothenoyl-L-cysteine + CMP + Diphosphate in the C 00001. R04231 (CTP+D-4'-Phosphopantothenate+L-Cysteine<=>CMP+Diphosphate+(R)-4'-Phosphopantothenoyl-L-cysteine), encoded by BP1751. KEGG R04231.
- (R)-4''-Phosphopantothenoyl-L-cysteine ⇌ Pantetheine 4''-phosphate + CO2 in the C 00001. R03269 ((R)-4'-Phosphopantothenoyl-L-cysteine<=>Pantetheine4'-phosphate+CO2), encoded by BP1751. KEGG R03269.
- Oxygen + L-Cysteine ⇌ 3-Sulfino-L-alanine in the C 00001. R00893 (L-Cysteine+Oxygen<=>3-Sulfino-L-alanine), encoded by BP3011. KEGG R00893.
- L-Cysteine + 2-Oxoglutarate ⇌ Mercaptopyruvate + L-Glutamate in the C 00001. R00895 (L-Cysteine+2-Oxoglutarate<=>Mercaptopyruvate+L-Glutamate), encoded by BP2292 or BP1319. KEGG R00895.
- NADP+ + H2O + L-Glutamate ⇌ NADPH + Ammonia + H+ + 2-Oxoglutarate in the C 00001. R00248 (L-Glutamate+NADP++H2O<=>2-Oxoglutarate+Ammonia+NADPH+H+), encoded by BP3754 or BP2926. KEGG R00248.
- L-Cysteine + 2-Oxoglutarate ⇌ Glutamate + Mercaptopyruvate in the C 00001. R00896 (L-Cysteine+2-Oxoglutarate<=>Mercaptopyruvate+Glutamate), encoded by BP1319 or BP2292. KEGG R00896.
- Oxalosuccinate ⇌ CO2 + 2-Oxoglutarate in the C 00001. R00268 (Oxalosuccinate<=>2-Oxoglutarate+CO2), encoded by BP2488. KEGG R00268.
- Isocitrate + NADP+ ⇌ NADPH + CO2 + H+ + 2-Oxoglutarate in the C 00001. R00267 (Isocitrate+NADP+<=>2-Oxoglutarate+CO2+NADPH+H+), encoded by BP2488. KEGG R00267.
- L-Histidinol phosphate + 2-Oxoglutarate ⇌ 3-(Imidazol-4-yl)-2-oxopropyl phosphate + L-Glutamate in the C 00001. R03243 (L-Histidinolphosphate+2-Oxoglutarate<=>3-(Imidazol-4-yl)-2-oxopropylphosphate+L-Glutamate), encoded by BP3769. KEGG R03243.
- L-Aspartate + ATP + H2O + L-Glutamine ⇌ L-Asparagine + Diphosphate + AMP + L-Glutamate in the C 00001. R00578 (ATP+L-Aspartate+L-Glutamine+H2O<=>AMP+Diphosphate+L-Asparagine+L-Glutamate), encoded by BP3146. KEGG R00578.
- ATP + L-Glutamate ⇌ L-Glutamyl 5-phosphate + ADP in the C 00001. R00239 (ATP+L-Glutamate<=>ADP+L-Glutamyl5-phosphate), encoded by BP0746. KEGG R00239.
- L-Glutamate 5-semialdehyde + NADP+ + Orthophosphate ⇌ L-Glutamyl 5-phosphate + NADPH + H+ in the C 00001. R03313 (L-Glutamate5-semialdehyde+Orthophosphate+NADP+<=>L-Glutamyl5-phosphate+NADPH+H+), encoded by BP2041 or BP2040. KEGG R03313.
- ADP + Orthophosphate + Glutaminyl-tRNA + L-Glutamate ⇌ ATP + H2O + L-Glutamyl-tRNA(Gln) + L-Glutamine in the C 00001. R03905 (Glutaminyl-tRNA+L-Glutamate+Orthophosphate+ADP<=>L-Glutamyl-tRNA(Gln)+L-Glutamine+ATP+H2O), encoded by BP0372. KEGG R03905.
- ATP + H2O + 5''-Phosphoribosyl-N-formylglycinamide + L-Glutamine ⇌ ADP + Orthophosphate + L-Glutamate + 2-(Formamido)-N1-(5''-phosphoribosyl)acetamidine in the C 00001. R04463 (ATP+5'-Phosphoribosyl-N-formylglycinamide+L-Glutamine+H2O<=>ADP+Orthophosphate+2-(Formamido)-N1-(5'-phosphoribosyl)acetamidine+L-Glutamate), encoded by BP2668. KEGG R04463.
- ATP + (S)-2-Aminobutanoate + L-Glutamate ⇌ ADP + Orthophosphate + gamma-L-Glutamyl-L-2-aminobutyrate in the C 00001. R10993 (ATP+L-Glutamate+(S)-2-Aminobutanoate<=>ADP+Orthophosphate+gamma-L-Glutamyl-L-2-aminobutyrate), encoded by BP2232 or BP0598. KEGG R10993.
- Glycine + ATP + gamma-L-Glutamyl-L-2-aminobutyrate ⇌ ADP + Orthophosphate + Ophthalmate in the C 00001. R10994 (ATP+gamma-L-Glutamyl-L-2-aminobutyrate+Glycine<=>ADP+Orthophosphate+Ophthalmate), encoded by BP1499. KEGG R10994.
- ATP + H2O + Xanthosine 5''-phosphate + L-Glutamine ⇌ GMP + Diphosphate + AMP + L-Glutamate in the C 00001. R01231 (ATP+Xanthosine5'-phosphate+L-Glutamine+H2O<=>AMP+Diphosphate+GMP+L-Glutamate), encoded by BP2624. KEGG R01231.
- GMP + H2O ⇌ Orthophosphate + Guanosine in the C 00001. R01227 (GMP+H2O<=>Guanosine+Orthophosphate), encoded by BP0382. KEGG R01227.
- ATP + Ammonia + Xanthosine 5''-phosphate ⇌ GMP + Diphosphate + AMP in the C 00001. R01230 (ATP+Xanthosine5'-phosphate+Ammonia<=>AMP+Diphosphate+GMP), encoded by BP2624. KEGG R01230.
- (S)-2-Aminobutanoate + 2-Oxoglutarate ⇌ 2-Oxobutanoate + L-Glutamate in the C 00001. R10991 ((S)-2-Aminobutanoate+2-Oxoglutarate<=>2-Oxobutanoate+L-Glutamate), encoded by BP3571 or BP3398. KEGG R10991.
- L-Threonine ⇌ 2-Oxobutanoate + Ammonia in the C 00001. R00996 (L-Threonine<=>2-Oxobutanoate+Ammonia), encoded by BP0139 or BP3420 or BP0798. KEGG R00996.
- 2-Oxobutanoate + CO2 + H+ + NADH ⇌ D-erythro-3-Methylmalate + NAD+ in the C 00001. R00994 (2-Oxobutanoate+CO2+NADH+H+<=>D-erythro-3-Methylmalate+NAD+), encoded by BP1483. KEGG R00994.
- 2-Oxobutanoate + Pyruvate ⇌ (S)-2-Aceto-2-hydroxybutanoate + CO2 in the C 00001. R08648 (Pyruvate+2-Oxobutanoate<=>(S)-2-Aceto-2-hydroxybutanoate+CO2), encoded by BP0784 or BP3453 or BP1538 or BP1860 or BP0790 or BP0860. KEGG R08648.
- (S)-2-Aceto-2-hydroxybutanoate ⇌ (R)-3-Hydroxy-3-methyl-2-oxopentanoate in the C 00001. R05069 ((S)-2-Aceto-2-hydroxybutanoate<=>(R)-3-Hydroxy-3-methyl-2-oxopentanoate), encoded by BP0791. KEGG R05069.
- (R)-2,3-Dihydroxy-3-methylpentanoate + NADP+ ⇌ (R)-3-Hydroxy-3-methyl-2-oxopentanoate + NADPH + H+ in the C 00001. R05068 ((R)-2,3-Dihydroxy-3-methylpentanoate+NADP+<=>(R)-3-Hydroxy-3-methyl-2-oxopentanoate+NADPH+H+), encoded by BP0791. KEGG R05068.
- 2-Oxoglutarate + L-2-Aminoadipate ⇌ 2-Oxoadipate + L-Glutamate in the C 00001. R01939 (L-2-Aminoadipate+2-Oxoglutarate<=>2-Oxoadipate+L-Glutamate), encoded by BP0412 or BP3156. KEGG R01939.
- 4-Aminobutanoate + 2-Oxoglutarate ⇌ Succinate semialdehyde + L-Glutamate in the C 00001. R01648 (4-Aminobutanoate+2-Oxoglutarate<=>Succinatesemialdehyde+L-Glutamate), encoded by BP2298 or BP1977. KEGG R01648.
- L-Leucine + 2-Oxoglutarate ⇌ 4-Methyl-2-oxopentanoate + L-Glutamate in the C 00001. R01090 (L-Leucine+2-Oxoglutarate<=>4-Methyl-2-oxopentanoate+L-Glutamate), encoded by BP3571 or BP3398. KEGG R01090.
- O-Phospho-L-serine + 2-Oxoglutarate ⇌ 3-Phosphonooxypyruvate + L-Glutamate in the C 00001. R04173 (O-Phospho-L-serine+2-Oxoglutarate<=>3-Phosphonooxypyruvate+L-Glutamate), encoded by BP0945. KEGG R04173.
- L-Isoleucine + 2-Oxoglutarate ⇌ (S)-3-Methyl-2-oxopentanoic acid + L-Glutamate in the C 00001. R02199 (L-Isoleucine+2-Oxoglutarate<=>(S)-3-Methyl-2-oxopentanoicacid+L-Glutamate), encoded by BP3571 or BP3398. KEGG R02199.
- beta-Alanine + 2-Oxoglutarate ⇌ 3-Oxopropanoate + L-Glutamate in the C 00001. R00908 (beta-Alanine+2-Oxoglutarate<=>3-Oxopropanoate+L-Glutamate), encoded by BP1977 or BP2298. KEGG R00908.
- N-Acetylornithine + 2-Oxoglutarate ⇌ N-Acetyl-L-glutamate 5-semialdehyde + L-Glutamate in the C 00001. R02283 (N-Acetylornithine+2-Oxoglutarate<=>N-Acetyl-L-glutamate5-semialdehyde+L-Glutamate), encoded by BP0451 or BP3539. KEGG R02283.
- (S)-1-Pyrroline-5-carboxylate + NAD+ + 2 H2O ⇌ H+ + NADH + L-Glutamate in the C 00001. R00707 ((S)-1-Pyrroline-5-carboxylate+NAD++2H2O<=>L-Glutamate+NADH+H+), encoded by BP2749 or BP0429. KEGG R00707.
- H2O + L-Glutamine ⇌ Ammonia + L-Glutamate in the C 00001. R00256 (L-Glutamine+H2O<=>L-Glutamate+Ammonia), encoded by BP3521 or BP3754 or BP3146 or BP2389 or BP2624 or BP2926. KEGG R00256.
- L-erythro-4-Hydroxyglutamate + 2-Oxoglutarate ⇌ (4R)-4-Hydroxy-2-oxoglutarate + L-Glutamate in the C 00001. R05052 (L-erythro-4-Hydroxyglutamate+2-Oxoglutarate<=>(4R)-4-Hydroxy-2-oxoglutarate+L-Glutamate), encoded by BP1319 or BP2292. KEGG R05052.
- ATP + H2O + Deamino-NAD+ + L-Glutamine ⇌ NAD+ + Diphosphate + AMP + L-Glutamate in the C 00001. R00257 (ATP+Deamino-NAD++L-Glutamine+H2O<=>AMP+Diphosphate+NAD++L-Glutamate), encoded by BP2700. KEGG R00257.
- L-Tyrosine + 2-Oxoglutarate ⇌ 3-(4-Hydroxyphenyl)pyruvate + L-Glutamate in the C 00001. R00734 (L-Tyrosine+2-Oxoglutarate<=>3-(4-Hydroxyphenyl)pyruvate+L-Glutamate), encoded by BP2292 or BP1319 or BP3769. KEGG R00734.
- 2-Oxoglutarate + L-Phenylalanine ⇌ Phenylpyruvate + L-Glutamate in the C 00001. R00694 (L-Phenylalanine+2-Oxoglutarate<=>Phenylpyruvate+L-Glutamate), encoded by BP1319 or BP2292 or BP3769. KEGG R00694.
- O-Phospho-4-hydroxy-L-threonine + 2-Oxoglutarate ⇌ 2-Oxo-3-hydroxy-4-phosphobutanoate + L-Glutamate in the C 00001. R05085 (O-Phospho-4-hydroxy-L-threonine+2-Oxoglutarate<=>2-Oxo-3-hydroxy-4-phosphobutanoate+L-Glutamate), encoded by BP0945. KEGG R05085.
- L-Aspartate + 2-Oxoglutarate ⇌ Oxaloacetate + L-Glutamate in the C 00001. R00355 (L-Aspartate+2-Oxoglutarate<=>Oxaloacetate+L-Glutamate), encoded by BP1319 or BP2292. KEGG R00355.
- ATP + tRNA(Glu) + L-Glutamate ⇌ Diphosphate + AMP + L-Glutamyl-tRNA(Glu) in the C 00001. R05578 (tRNA(Glu)+L-Glutamate+ATP<=>L-Glutamyl-tRNA(Glu)+Diphosphate+AMP), encoded by BP2978. KEGG R05578.
- NADPH + H+ + L-Glutamyl-tRNA(Glu) ⇌ (S)-4-Amino-5-oxopentanoate + NADP+ + tRNA(Glu) in the C 00001. R04109 (L-Glutamyl-tRNA(Glu)+NADPH+H+<=>(S)-4-Amino-5-oxopentanoate+tRNA(Glu)+NADP+), encoded by BP0677. KEGG R04109.
- ATP + H2O + UTP + L-Glutamine ⇌ ADP + CTP + Orthophosphate + L-Glutamate in the C 00001. R00573 (ATP+UTP+L-Glutamine+H2O<=>ADP+Orthophosphate+CTP+L-Glutamate), encoded by BP2389. KEGG R00573.
- CTP + Phosphatidate ⇌ CDP-diacylglycerol + Diphosphate in the C 00001. R01799 (CTP+Phosphatidate<=>Diphosphate+CDP-diacylglycerol), encoded by BP1424. KEGG R01799.
- CDP-diacylglycerol + L-Serine ⇌ CMP + Phosphatidylserine in the C 00001. R01800 (CDP-diacylglycerol+L-Serine<=>CMP+Phosphatidylserine), encoded by BP0792. KEGG R01800.
- Phosphatidylserine ⇌ CO2 + Phosphatidylethanolamine in the C 00001. R02055 (Phosphatidylserine<=>Phosphatidylethanolamine+CO2), encoded by BP1294. KEGG R02055.
- CDP-diacylglycerol + sn-Glycerol 3-phosphate ⇌ CMP + Phosphatidylglycerophosphate in the C 00001. R01801 (CDP-diacylglycerol+sn-Glycerol3-phosphate<=>CMP+Phosphatidylglycerophosphate), encoded by BP2082. KEGG R01801.
- 3-Deoxy-D-manno-octulosonate + CTP ⇌ CMP-3-deoxy-D-manno-octulosonate + Diphosphate in the C 00001. R03351 (CTP+3-Deoxy-D-manno-octulosonate<=>Diphosphate+CMP-3-deoxy-D-manno-octulosonate), encoded by BP2768. KEGG R03351.
- CTP + 2-C-Methyl-D-erythritol 4-phosphate ⇌ Diphosphate + 4-(Cytidine 5''-diphospho)-2-C-methyl-D-erythritol in the C 00001. R05633 (2-C-Methyl-D-erythritol4-phosphate+CTP<=>4-(Cytidine5'-diphospho)-2-C-methyl-D-erythritol+Diphosphate), encoded by BP0865. KEGG R05633.
- ATP + 4-(Cytidine 5''-diphospho)-2-C-methyl-D-erythritol ⇌ ADP + 2-Phospho-4-(cytidine 5''-diphospho)-2-C-methyl-D-erythritol in the C 00001. R05634 (4-(Cytidine5'-diphospho)-2-C-methyl-D-erythritol+ATP<=>2-Phospho-4-(cytidine5'-diphospho)-2-C-methyl-D-erythritol+ADP), encoded by BP3126. KEGG R05634.
- 2-Phospho-4-(cytidine 5''-diphospho)-2-C-methyl-D-erythritol ⇌ CMP + 2-C-Methyl-D-erythritol 2,4-cyclodiphosphate in the C 00001. R05637 (2-Phospho-4-(cytidine5'-diphospho)-2-C-methyl-D-erythritol<=>2-C-Methyl-D-erythritol2,4-cyclodiphosphate+CMP), encoded by BP0866. KEGG R05637.
- Oxidized flavodoxin + 1-Hydroxy-2-methyl-2-butenyl 4-diphosphate + H2O ⇌ Reduced flavodoxin + 2-C-Methyl-D-erythritol 2,4-cyclodiphosphate in the C 00001. R10859 (1-Hydroxy-2-methyl-2-butenyl4-diphosphate+H2O+Oxidizedflavodoxin<=>2-C-Methyl-D-erythritol2,4-cyclodiphosphate+Reducedflavodoxin), encoded by BP2199. KEGG R10859.
- CTP ⇌ RNA + Diphosphate in the C 00001. R00442 (CTP+RNA<=>Diphosphate+RNA), encoded by BP1577 or BP3642 or BP0016. KEGG R00442.
- UTP ⇌ RNA + Diphosphate in the C 00001. R00443 (UTP+RNA<=>Diphosphate+RNA), encoded by BP0016 or BP3642 or BP1577. KEGG R00443.
- ATP ⇌ RNA + Diphosphate in the C 00001. R00435 (ATP+RNA<=>Diphosphate+RNA), encoded by BP0016 or BP3642 or BP1577. KEGG R00435.
- GTP ⇌ RNA + Diphosphate in the C 00001. R00441 (GTP+RNA<=>Diphosphate+RNA), encoded by BP1577 or BP3642 or BP0016. KEGG R00441.
- CDP + ATP ⇌ ADP + CTP in the C 00001. R00570 (ATP+CDP<=>ADP+CTP), encoded by BP2202. KEGG R00570.
- ATP + Ammonia + UTP ⇌ ADP + CTP + Orthophosphate in the C 00001. R00571 (ATP+UTP+Ammonia<=>ADP+Orthophosphate+CTP), encoded by BP2389. KEGG R00571.
- Dihydropteroate + ATP + L-Glutamate ⇌ ADP + Orthophosphate + Dihydrofolate in the C 00001. R02237 (ATP+Dihydropteroate+L-Glutamate<=>ADP+Orthophosphate+Dihydrofolate), encoded by BP1412. KEGG R02237.
- 5,10-Methylenetetrahydrofolate + dUMP ⇌ Dihydrofolate + dTMP in the C 00001. R02101 (dUMP+5,10-Methylenetetrahydrofolate<=>Dihydrofolate+dTMP), encoded by BP3154. KEGG R02101.
- H2O + dTMP ⇌ Thymidine + Orthophosphate in the C 00001. R01569 (dTMP+H2O<=>Thymidine+Orthophosphate), encoded by BP0382. KEGG R01569.
- ATP + dTMP ⇌ ADP + dTDP in the C 00001. R02094 (ATP+dTMP<=>ADP+dTDP), encoded by BP1847. KEGG R02094.
- ATP + dTDP ⇌ ADP + dTTP in the C 00001. R02093 (ATP+dTDP<=>ADP+dTTP), encoded by BP2202. KEGG R02093.
- Tetrahydrofolate + NAD+ ⇌ H+ + NADH + Dihydrofolate in the C 00001. R00936 (Tetrahydrofolate+NAD+<=>Dihydrofolate+NADH+H+), encoded by BP3155. KEGG R00936.
- NADP+ + Tetrahydrofolate ⇌ NADPH + H+ + Dihydrofolate in the C 00001. R00939 (Tetrahydrofolate+NADP+<=>Dihydrofolate+NADPH+H+), encoded by BP3155. KEGG R00939.
- NAD+ + Dihydrofolate ⇌ Folate + H+ + NADH in the C 00001. R02235 (Dihydrofolate+NAD+<=>Folate+NADH+H+), encoded by BP3155. KEGG R02235.
- 2 NADP+ + Tetrahydrofolate ⇌ Folate + 2 NADPH + 2 H+ in the C 00001. R00940 (Tetrahydrofolate+2NADP+<=>Folate+2NADPH+2H+), encoded by BP3155. KEGG R00940.
- Tetrahydrofolate + 2 NAD+ ⇌ Folate + 2 H+ + 2 NADH in the C 00001. R00937 (Tetrahydrofolate+2NAD+<=>Folate+2NADH+2H+), encoded by BP3155. KEGG R00937.
- NADP+ + Dihydrofolate ⇌ Folate + NADPH + H+ in the C 00001. R02236 (Dihydrofolate+NADP+<=>Folate+NADPH+H+), encoded by BP3155. KEGG R02236.
- N-Succinyl-LL-2,6-diaminoheptanedioate + 2-Oxoglutarate ⇌ N-Succinyl-2-L-amino-6-oxoheptanedioate + L-Glutamate in the C 00001. R04475 (N-Succinyl-LL-2,6-diaminoheptanedioate+2-Oxoglutarate<=>N-Succinyl-2-L-amino-6-oxoheptanedioate+L-Glutamate), encoded by BP2785. KEGG R04475.
- L-Valine + 2-Oxoglutarate ⇌ 3-Methyl-2-oxobutanoic acid + L-Glutamate in the C 00001. R01214 (L-Valine+2-Oxoglutarate<=>3-Methyl-2-oxobutanoicacid+L-Glutamate), encoded by BP3398 or BP3571. KEGG R01214.
- 3-Methyl-2-oxobutanoic acid + H2O + 5,10-Methylenetetrahydrofolate ⇌ Tetrahydrofolate + 2-Dehydropantoate in the C 00001. R01226 (5,10-Methylenetetrahydrofolate+3-Methyl-2-oxobutanoicacid+H2O<=>Tetrahydrofolate+2-Dehydropantoate), encoded by BP2850. KEGG R01226.
- 10-Formyltetrahydrofolate + 1-(5''-Phosphoribosyl)-5-amino-4-imidazolecarboxamide ⇌ Tetrahydrofolate + 1-(5''-Phosphoribosyl)-5-formamido-4-imidazolecarboxamide in the C 00001. R04560 (10-Formyltetrahydrofolate+1-(5'-Phosphoribosyl)-5-amino-4-imidazolecarboxamide<=>Tetrahydrofolate+1-(5'-Phosphoribosyl)-5-formamido-4-imidazolecarboxamide), encoded by BP3416. KEGG R04560.
- S-Aminomethyldihydrolipoylprotein + Tetrahydrofolate ⇌ Ammonia + Dihydrolipoylprotein + 5,10-Methylenetetrahydrofolate in the C 00001. R04125 (S-Aminomethyldihydrolipoylprotein+Tetrahydrofolate<=>Dihydrolipoylprotein+5,10-Methylenetetrahydrofolate+Ammonia), encoded by BP0195. KEGG R04125.
- Glycine + H2O + 5,10-Methylenetetrahydrofolate ⇌ Tetrahydrofolate + L-Serine in the C 00001. R00945 (5,10-Methylenetetrahydrofolate+Glycine+H2O<=>Tetrahydrofolate+L-Serine), encoded by BP2952. KEGG R00945.
- O-Phospho-L-serine + H2O ⇌ Orthophosphate + L-Serine in the C 00001. R00582 (O-Phospho-L-serine+H2O<=>L-Serine+Orthophosphate), encoded by BP2230 or BP0240 or BP0863. KEGG R00582.
- L-Serine + Indoleglycerol phosphate ⇌ L-Tryptophan + D-Glyceraldehyde 3-phosphate + H2O in the C 00001. R02722 (L-Serine+Indoleglycerolphosphate<=>L-Tryptophan+D-Glyceraldehyde3-phosphate+H2O), encoded by BP3590 or BP3589. KEGG R02722.
- D-Glyceraldehyde 3-phosphate ⇌ Glycerone phosphate in the C 00001. R01015 (D-Glyceraldehyde3-phosphate<=>Glyceronephosphate), encoded by BP0801. KEGG R01015.
- beta-D-Fructose 1,6-bisphosphate ⇌ D-Glyceraldehyde 3-phosphate + Glycerone phosphate in the C 00001. R01070 (beta-D-Fructose1,6-bisphosphate<=>Glyceronephosphate+D-Glyceraldehyde3-phosphate), encoded by BP1519. KEGG R01070.
- Sedoheptulose 1,7-bisphosphate ⇌ Glycerone phosphate + D-Erythrose 4-phosphate in the C 00001. R01829 (Sedoheptulose1,7-bisphosphate<=>Glyceronephosphate+D-Erythrose4-phosphate), encoded by BP1519. KEGG R01829.
- D-Fructose 1-phosphate ⇌ Glycerone phosphate + D-Glyceraldehyde in the C 00001. R02568 (D-Fructose1-phosphate<=>Glyceronephosphate+D-Glyceraldehyde), encoded by BP1519. KEGG R02568.
- D-Fructose 1,6-bisphosphate ⇌ D-Glyceraldehyde 3-phosphate + Glycerone phosphate in the C 00001. R01068 (D-Fructose1,6-bisphosphate<=>Glyceronephosphate+D-Glyceraldehyde3-phosphate), encoded by BP1519. KEGG R01068.
- Indoleglycerol phosphate ⇌ D-Glyceraldehyde 3-phosphate + Indole in the C 00001. R02340 (Indoleglycerolphosphate<=>Indole+D-Glyceraldehyde3-phosphate), encoded by BP3589 or BP3590. KEGG R02340.
- Pyruvate + D-Glyceraldehyde 3-phosphate ⇌ CO2 + 1-Deoxy-D-xylulose 5-phosphate in the C 00001. R05636 (Pyruvate+D-Glyceraldehyde3-phosphate<=>1-Deoxy-D-xylulose5-phosphate+CO2), encoded by BP2798. KEGG R05636.
- 3-Amino-2-oxopropyl phosphate + 1-Deoxy-D-xylulose 5-phosphate ⇌ Pyridoxine phosphate + Orthophosphate + 2 H2O in the C 00001. R05838 (3-Amino-2-oxopropylphosphate+1-Deoxy-D-xylulose5-phosphate<=>Pyridoxinephosphate+Orthophosphate+2H2O), encoded by BP2078. KEGG R05838.
- Oxygen + Pyridoxine phosphate ⇌ Hydrogen peroxide + Pyridoxal phosphate in the C 00001. R00278 (Pyridoxinephosphate+Oxygen<=>Hydrogenperoxide+Pyridoxalphosphate), encoded by BP3251. KEGG R00278.
- Oxygen + Pyridoxamine phosphate + H2O ⇌ Ammonia + Hydrogen peroxide + Pyridoxal phosphate in the C 00001. R00277 (Pyridoxaminephosphate+H2O+Oxygen<=>Pyridoxalphosphate+Ammonia+Hydrogenperoxide), encoded by BP3251. KEGG R00277.
- NADP+ + 2-C-Methyl-D-erythritol 4-phosphate ⇌ NADPH + H+ + 1-Deoxy-D-xylulose 5-phosphate in the C 00001. R05688 (2-C-Methyl-D-erythritol4-phosphate+NADP+<=>1-Deoxy-D-xylulose5-phosphate+NADPH+H+), encoded by BP1425. KEGG R05688.
- Thiocarboxy-[sulfur-carrier protein] + Iminoglycine + 1-Deoxy-D-xylulose 5-phosphate ⇌ 2-[(2R,5Z)-2-Carboxy-4-methylthiazol-5(2H)-ylidene]ethyl phosphate + Sulfur-carrier protein + 2 H2O in the C 00001. R10247 (1-Deoxy-D-xylulose5-phosphate+Iminoglycine+Thiocarboxy-[sulfur-carrierprotein]<=>2-[(2R,5Z)-2-Carboxy-4-methylthiazol-5(2H)-ylidene]ethylphosphate+Sulfur-carrierprotein+2H2O), encoded by BP3597. KEGG R10247.
- D-Fructose 6-phosphate + D-Glyceraldehyde 3-phosphate ⇌ D-Xylulose 5-phosphate + D-Erythrose 4-phosphate in the C 00001. R01067 (D-Fructose6-phosphate+D-Glyceraldehyde3-phosphate<=>D-Erythrose4-phosphate+D-Xylulose5-phosphate), encoded by BP0999. KEGG R01067.
- L-Serine + Indole ⇌ L-Tryptophan + H2O in the C 00001. R00674 (L-Serine+Indole<=>L-Tryptophan+H2O), encoded by BP3589 or BP3590. KEGG R00674.
- L-Tryptophan + Oxygen ⇌ L-Formylkynurenine in the C 00001. R00678 (L-Tryptophan+Oxygen<=>L-Formylkynurenine), encoded by BP1233. KEGG R00678.
- L-Serine ⇌ Pyruvate + Ammonia in the C 00001. R00220 (L-Serine<=>Pyruvate+Ammonia), encoded by BP3420 or BP0798 or BP1258 or BP0139. KEGG R00220.
- L-Alanine + 3-Oxopropanoate ⇌ Pyruvate + beta-Alanine in the C 00001. R00907 (L-Alanine+3-Oxopropanoate<=>Pyruvate+beta-Alanine), encoded by BP3157. KEGG R00907.
- L-Cysteine + H2O ⇌ Pyruvate + Ammonia + Hydrogen sulfide in the C 00001. R00782 (L-Cysteine+H2O<=>Hydrogensulfide+Pyruvate+Ammonia), encoded by BP0112. KEGG R00782.
- (S)-Lactate + NAD+ ⇌ Pyruvate + H+ + NADH in the C 00001. R00703 ((S)-Lactate+NAD+<=>Pyruvate+NADH+H+), encoded by BP0379. KEGG R00703.
- Pyruvate + L-Aspartate 4-semialdehyde ⇌ H2O + (2S,4S)-4-Hydroxy-2,3,4,5-tetrahydrodipicolinate in the C 00001. R10147 (L-Aspartate4-semialdehyde+Pyruvate<=>(2S,4S)-4-Hydroxy-2,3,4,5-tetrahydrodipicolinate+H2O), encoded by BP0644 or BP3687 or BP2654 or BP1570. KEGG R10147.
- Pyruvate + Taurine ⇌ L-Alanine + Sulfoacetaldehyde in the C 00001. R05652 (Taurine+Pyruvate<=>Sulfoacetaldehyde+L-Alanine), encoded by BP0721. KEGG R05652.
- 3-Hydroxy-L-kynurenine + H2O ⇌ L-Alanine + 3-Hydroxyanthranilate in the C 00001. R02668 (3-Hydroxy-L-kynurenine+H2O<=>3-Hydroxyanthranilate+L-Alanine), encoded by BP0553. KEGG R02668.
- L-Alanine + ATP + UDP-N-acetylmuramate ⇌ ADP + UDP-N-acetylmuramoyl-L-alanine + Orthophosphate in the C 00001. R03193 (ATP+UDP-N-acetylmuramate+L-Alanine<=>ADP+Orthophosphate+UDP-N-acetylmuramoyl-L-alanine), encoded by BP3022. KEGG R03193.
- ATP + UDP-N-acetylmuramoyl-L-alanine + D-Glutamate ⇌ ADP + UDP-N-acetylmuramoyl-L-alanyl-D-glutamate + Orthophosphate in the C 00001. R02783 (ATP+UDP-N-acetylmuramoyl-L-alanine+D-Glutamate<=>ADP+Orthophosphate+UDP-N-acetylmuramoyl-L-alanyl-D-glutamate), encoded by BP3025. KEGG R02783.
- L-Cysteine + [Enzyme]-cysteine ⇌ L-Alanine + [Enzyme]-S-sulfanylcysteine in the C 00001. R07460 ([Enzyme]-cysteine+L-Cysteine<=>[Enzyme]-S-sulfanylcysteine+L-Alanine), encoded by BP1842 or BP1799 or BP2350. KEGG R07460.
- CO2 + (S)-2-Acetolactate ⇌ 2 Pyruvate in the C 00001. R00226 ((S)-2-Acetolactate+CO2<=>2Pyruvate), encoded by BP0784 or BP1538 or BP0860 or BP3453 or BP0790 or BP1860. KEGG R00226.
- (S)-Malate + NADP+ ⇌ Pyruvate + NADPH + CO2 + H+ in the C 00001. R00216 ((S)-Malate+NADP+<=>Pyruvate+CO2+NADPH+H+), encoded by BP3456 or BP1120 or BP1064. KEGG R00216.
- Oxaloacetate ⇌ Pyruvate + CO2 in the C 00001. R00217 (Oxaloacetate<=>Pyruvate+CO2), encoded by BP1186 or BP3456 or BP1120 or BP1064. KEGG R00217.
- L-Cystathionine + H2O ⇌ Pyruvate + L-Homocysteine + Ammonia in the C 00001. R01286 (L-Cystathionine+H2O<=>L-Homocysteine+Ammonia+Pyruvate), encoded by BP0112. KEGG R01286.
- (S)-Lactate + 2 Ferricytochrome c ⇌ Pyruvate + 2 Ferrocytochrome c + 2 H+ in the C 00001. R00196 ((S)-Lactate+2Ferricytochromec<=>Pyruvate+2Ferrocytochromec+2H+), encoded by BP1293 or BP0484. KEGG R00196.
- 6 Oxidized ferredoxin + Hydrogen sulfide + 3 H2O ⇌ 6 Reduced ferredoxin + 6 H+ + Sulfite in the C 00001. R00859 (Hydrogensulfide+6Oxidizedferredoxin+3H2O<=>Sulfite+6Reducedferredoxin+6H+), encoded by BP3432. KEGG R00859.
- 3 NADP+ + Hydrogen sulfide + 3 H2O ⇌ 3 NADPH + 3 H+ + Sulfite in the C 00001. R00858 (Hydrogensulfide+3NADP++3H2O<=>Sulfite+3NADPH+3H+), encoded by BP1209. KEGG R00858.
- 2 Reduced ferredoxin + 1-Hydroxy-2-methyl-2-butenyl 4-diphosphate + 2 H+ ⇌ 2 Oxidized ferredoxin + Isopentenyl diphosphate + H2O in the C 00001. R05884 (1-Hydroxy-2-methyl-2-butenyl4-diphosphate+2Reducedferredoxin+2H+<=>Isopentenyldiphosphate+2Oxidizedferredoxin+H2O), encoded by BP1237. KEGG R05884.
- Isopentenyl diphosphate + Geranyl diphosphate ⇌ trans,trans-Farnesyl diphosphate + Diphosphate in the C 00001. R02003 (Geranyldiphosphate+Isopentenyldiphosphate<=>Diphosphate+trans,trans-Farnesyldiphosphate), encoded by BP2799. KEGG R02003.
- L-Aspartate ⇌ CO2 + beta-Alanine in the C 00001. R00489 (L-Aspartate<=>beta-Alanine+CO2), encoded by BP1816. KEGG R00489.
- (R)-Pantoate + ATP + beta-Alanine ⇌ Pantothenate + Diphosphate + AMP in the C 00001. R02473 (ATP+(R)-Pantoate+beta-Alanine<=>AMP+Diphosphate+Pantothenate), encoded by BP3821. KEGG R02473.
- Glycine + Tetrahydrofolate + NAD+ ⇌ CO2 + Ammonia + H+ + NADH + 5,10-Methylenetetrahydrofolate in the C 00001. R01221 (Glycine+Tetrahydrofolate+NAD+<=>5,10-Methylenetetrahydrofolate+Ammonia+CO2+NADH+H+), encoded by BP0995 or BP1729 or BP1126 or BP0618 or BP0195 or BP0197. KEGG R01221.
- NADP+ + 5,10-Methylenetetrahydrofolate ⇌ NADPH + 5,10-Methenyltetrahydrofolate in the C 00001. R01220 (5,10-Methylenetetrahydrofolate+NADP+<=>5,10-Methenyltetrahydrofolate+NADPH), encoded by BP0990. KEGG R01220.
- H2O + 5,10-Methenyltetrahydrofolate ⇌ 10-Formyltetrahydrofolate + H+ in the C 00001. R01655 (5,10-Methenyltetrahydrofolate+H2O<=>10-Formyltetrahydrofolate+H+), encoded by BP0990. KEGG R01655.
- ATP + Folinic acid + H+ ⇌ ADP + Orthophosphate + 5,10-Methenyltetrahydrofolate in the C 00001. R02301 (ATP+Folinicacid+H+<=>ADP+Orthophosphate+5,10-Methenyltetrahydrofolate), encoded by BP3061. KEGG R02301.
- IMP + H2O ⇌ 1-(5''-Phosphoribosyl)-5-formamido-4-imidazolecarboxamide in the C 00001. R01127 (IMP+H2O<=>1-(5'-Phosphoribosyl)-5-formamido-4-imidazolecarboxamide), encoded by BP3416 or BP3416. KEGG R01127.
- (R)-Pantoate + NADP+ ⇌ NADPH + H+ + 2-Dehydropantoate in the C 00001. R02472 ((R)-Pantoate+NADP+<=>2-Dehydropantoate+NADPH+H+), encoded by BP1360. KEGG R02472.
- (R)-2,3-Dihydroxy-3-methylbutanoate ⇌ 3-Methyl-2-oxobutanoic acid + H2O in the C 00001. R04441 ((R)-2,3-Dihydroxy-3-methylbutanoate<=>3-Methyl-2-oxobutanoicacid+H2O), encoded by BP0289. KEGG R04441.